Gut microbiome atlas model msp_0659: Cyanoamino acid metabolism
Organism: Caecibacter massiliensis == Megasphaera hexanoica (metagenomic species pangenome msp_0659)
5 reactions.
The model file names no subsystems; reactions are grouped by the subsystem or pathway that their identifiers have in BiGG, VMH, KEGG or MetaCyc, so a group may be only a fragment of its pathway.

- NH3 + L-Glutamate => 2 H2O + H+ + 4-Amino-4-cyanobutanoic acid in the cytosol. gamma-Amino-gamma-cyanobutanoate aminohydrolase (EC 3.5.5.1), no gene assigned.
- NH3 + Alanine => 2 H2O + H+ + alpha-Aminopropiononitrile in the cytosol. alpha-Aminopropiononitrile aminohydrolase (EC 3.5.5.1), no gene assigned.
- L-Glutamate + L-3-Cyanoalanine <=> H2O + gamma-Glutamyl-beta-cyanoalanine in the cytosol. (5-Glutamyl)-peptide:amino-acid 5-glutamyltransferase (EC 2.3.2.2), no gene assigned.
- NH3 + L-Alanine => 2 H2O + H+ + alpha-Aminopropiononitrile in the cytosol. nitrilase (EC 3.5.5.1), no gene assigned.
- L-Glutamate + 3-Aminopropiononitrile <=> H2O + gamma-Glutamyl-3-aminopropiononitrile in the cytosol. gamma-Glutamyl-beta-aminopropiononitrile amidohydrolase (EC 2.3.2.2), no gene assigned.